Model Exported from COBRA Toolbox (h-escoffier/MetabolicMediaLibrary): Transport, extracellular (part 13 of 20)
Organism: Homo sapiens
2851 reactions and 317 genes.

- Proton [extracellular] + Arginyl-Alanine-Phenylalanine [extracellular] <-> Proton [cytoplasm] + Arginyl-Alanine-Phenylalanine [cytoplasm]. Transport of ArgAlaPhe, Extracellular, encoded by SLC15A1 or SLC15A2.
- Proton [extracellular] + Arginyl-Alanyl-Threonine [extracellular] <-> Proton [cytoplasm] + Arginyl-Alanyl-Threonine [cytoplasm]. Transport of ArgAlaThr, Extracellular, encoded by SLC15A1 or SLC15A2.
- Proton [extracellular] + Arginyl-Arginine [extracellular] <-> Proton [cytoplasm] + Arginyl-Arginine [cytoplasm]. Transport of ArgArg, Extracellular, encoded by SLC15A1 or SLC15A2.
- Proton [extracellular] + Arginyl-Arginyl-Lysine [extracellular] <-> Proton [cytoplasm] + Arginyl-Arginyl-Lysine [cytoplasm]. Transport of ArgArgLys, Extracellular, encoded by SLC15A1 or SLC15A2.
- Proton [extracellular] + Arginyl-Arginyl-Metheonine [extracellular] <-> Proton [cytoplasm] + Arginyl-Arginyl-Metheonine [cytoplasm]. Transport of ArgArgMet, Extracellular, encoded by SLC15A1 or SLC15A2.
- Proton [extracellular] + Arginyl-Cystinyl-Glycine [extracellular] <-> Proton [cytoplasm] + Arginyl-Cystinyl-Glycine [cytoplasm]. Transport of ArgCysGly, Extracellular, encoded by SLC15A1 or SLC15A2.
- Proton [extracellular] + Arginyl-Cystinyl-Serine [extracellular] <-> Proton [cytoplasm] + Arginyl-Cystinyl-Serine [cytoplasm]. Transport of ArgCysSer, Extracellular, encoded by SLC15A1 or SLC15A2.
- Proton [extracellular] + Arginyl-Glutamyl-Glutamate [extracellular] <-> Proton [cytoplasm] + Arginyl-Glutamyl-Glutamate [cytoplasm]. Transport of ArgGluGlu, Extracellular, encoded by SLC15A1 or SLC15A2.
- Proton [extracellular] + Arginyl-Glutamyl-Proline [extracellular] <-> Proton [cytoplasm] + Arginyl-Glutamyl-Proline [cytoplasm]. Transport of ArgGluPro, Extracellular, encoded by SLC15A1 or SLC15A2.
- Proton [extracellular] + Arginyl-Glycyl-Glycine [extracellular] <-> Proton [cytoplasm] + Arginyl-Glycyl-Glycine [cytoplasm]. Transport of ArgGlyGly, Extracellular, encoded by SLC15A1 or SLC15A2.
- Proton [extracellular] + Arginyl-Histidyl-Threonine [extracellular] <-> Proton [cytoplasm] + Arginyl-Histidyl-Threonine [cytoplasm]. Transport of ArgHisThr, Extracellular, encoded by SLC15A1 or SLC15A2.
- Proton [extracellular] + Arginyl-Leucyl-Phenylalanine [extracellular] <-> Proton [cytoplasm] + Arginyl-Leucyl-Phenylalanine [cytoplasm]. Transport of ArgLeuPhe, Extracellular, encoded by SLC15A1 or SLC15A2.
- Proton [extracellular] + Arginyl-Lysyl-Aspartate [extracellular] <-> Proton [cytoplasm] + Arginyl-Lysyl-Aspartate [cytoplasm]. Transport of ArgLysAsp, Extracellular, encoded by SLC15A1 or SLC15A2.
- Proton [extracellular] + Arginyl-Phenylalanine-Arginine [extracellular] <-> Proton [cytoplasm] + Arginyl-Phenylalanine-Arginine [cytoplasm]. Transport of ArgPheArg, Extracellular, encoded by SLC15A1 or SLC15A2.
- Proton [extracellular] + Arginyl-Prolyl-Methionine [extracellular] <-> Proton [cytoplasm] + Arginyl-Prolyl-Methionine [cytoplasm]. Transport of ArgProMet, Extracellular, encoded by SLC15A1 or SLC15A2.
- Proton [extracellular] + Arginyl-Prolyl-Threonine [extracellular] <-> Proton [cytoplasm] + Arginyl-Prolyl-Threonine [cytoplasm]. Transport of ArgProThr, Extracellular, encoded by SLC15A1 or SLC15A2.
- Proton [extracellular] + Arginyl-Seryl-Serine [extracellular] <-> Proton [cytoplasm] + Arginyl-Seryl-Serine [cytoplasm]. Transport of ArgSerSer, Extracellular, encoded by SLC15A1 or SLC15A2.
- Proton [extracellular] + Argtyrval [extracellular] <-> Proton [cytoplasm] + Argtyrval [cytoplasm]. Transport of ArgtyrVal, Extracellular, encoded by SLC15A1 or SLC15A2.
- Proton [extracellular] + Arginyl-Valyl-Cysteine [extracellular] <-> Proton [cytoplasm] + Arginyl-Valyl-Cysteine [cytoplasm]. Transport of ArgValCys, Extracellular, encoded by SLC15A1 or SLC15A2.
- Proton [extracellular] + Arginyl-Valyl-Tryptophan [extracellular] <-> Proton [cytoplasm] + Arginyl-Valyl-Tryptophan [cytoplasm]. Transport of ArgValTrp, Extracellular, encoded by SLC15A1 or SLC15A2.
- Proton [extracellular] + Asparaginyl-Asparaginyl-Arginine [extracellular] <-> Proton [cytoplasm] + Asparaginyl-Asparaginyl-Arginine [cytoplasm]. Transport of AsnAsnArg, Extracellular, encoded by SLC15A1 or SLC15A2.
- Proton [extracellular] + Asparaginyl-Cysteinyl-Cysteine [extracellular] <-> Proton [cytoplasm] + Asparaginyl-Cysteinyl-Cysteine [cytoplasm]. Transport of AsnCysCys, Extracellular, encoded by SLC15A1 or SLC15A2.
- Proton [extracellular] + Asparaginyl-Methionyl-Proline [extracellular] <-> Proton [cytoplasm] + Asparaginyl-Methionyl-Proline [cytoplasm]. Transport of AsnMetPro, Extracellular, encoded by SLC15A1 or SLC15A2.
- Proton [extracellular] + Asparaginyl-Phenylalanyl-Aspartate [extracellular] <-> Proton [cytoplasm] + Asparaginyl-Phenylalanyl-Aspartate [cytoplasm]. Transport of AsnPheAsp, Extracellular, encoded by SLC15A1 or SLC15A2.
- Proton [extracellular] + Asparaginyl-Phenylalanyl-Cysteine [extracellular] <-> Proton [cytoplasm] + Asparaginyl-Phenylalanyl-Cysteine [cytoplasm]. Transport of AsnPheCys, Extracellular, encoded by SLC15A1 or SLC15A2.
- Proton [extracellular] + Asparaginyl-Tyrosyl-Glycine [extracellular] <-> Proton [cytoplasm] + Asparaginyl-Tyrosyl-Glycine [cytoplasm]. Transport of AsntyrGly, Extracellular, encoded by SLC15A1 or SLC15A2.
- Proton [extracellular] + Asparaginyl-Tyrosyl-Phenylalanine [extracellular] <-> Proton [cytoplasm] + Asparaginyl-Tyrosyl-Phenylalanine [cytoplasm]. Transport of AsntyrPhe, Extracellular, encoded by SLC15A1 or SLC15A2.
- Proton [extracellular] + Asparaginyl-Tyrosyl-Threonine [extracellular] <-> Proton [cytoplasm] + Asparaginyl-Tyrosyl-Threonine [cytoplasm]. Transport of AsntyrThr, Extracellular, encoded by SLC15A1 or SLC15A2.
- Proton [extracellular] + Asparaginyl-Alanyl-Arginine [extracellular] <-> Proton [cytoplasm] + Asparaginyl-Alanyl-Arginine [cytoplasm]. Transport of AspAlaArg, Extracellular, encoded by SLC15A1 or SLC15A2.
- Proton [extracellular] + Aspartyl-Asparaginyl-Glutamate [extracellular] <-> Proton [cytoplasm] + Aspartyl-Asparaginyl-Glutamate [cytoplasm]. Transport of AspAsnGlu, Extracellular, encoded by SLC15A1 or SLC15A2.
- Proton [extracellular] + Aspartyl-Glutamate [extracellular] <-> Proton [cytoplasm] + Aspartyl-Glutamate [cytoplasm]. Transport of AspGlu, Extracellular, encoded by SLC15A1 or SLC15A2.
- Proton [extracellular] + Aspartyl-Glutamyl-Proline [extracellular] <-> Proton [cytoplasm] + Aspartyl-Glutamyl-Proline [cytoplasm]. Transport of AspGluPro, Extracellular, encoded by SLC15A1 or SLC15A2.
- Proton [extracellular] + Aspartyl-Glutamyl-Tryptophan [extracellular] <-> Proton [cytoplasm] + Aspartyl-Glutamyl-Tryptophan [cytoplasm]. Transport of AspGluTrp, Extracellular, encoded by SLC15A1 or SLC15A2.
- Proton [extracellular] + Aspartyl-Histidyl-Cysteine [extracellular] <-> Proton [cytoplasm] + Aspartyl-Histidyl-Cysteine [cytoplasm]. Transport of AspHisCys, Extracellular, encoded by SLC15A1 or SLC15A2.
- Proton [extracellular] + Aspartyl-Histidyl-Proline [extracellular] <-> Proton [cytoplasm] + Aspartyl-Histidyl-Proline [cytoplasm]. Transport of AspHisPro, Extracellular, encoded by SLC15A1 or SLC15A2.
- Proton [extracellular] + Aspartyl-Lysyl-Glutamate [extracellular] <-> Proton [cytoplasm] + Aspartyl-Lysyl-Glutamate [cytoplasm]. Transport of AspLysGlu, Extracellular, encoded by SLC15A1 or SLC15A2.
- Proton [extracellular] + Aspartyl-Lysyl-Histidine [extracellular] <-> Proton [cytoplasm] + Aspartyl-Lysyl-Histidine [cytoplasm]. Transport of AspLysHis, Extracellular, encoded by SLC15A1 or SLC15A2.
- Proton [extracellular] + Aspartyl-Methionyl-Aspartate [extracellular] <-> Proton [cytoplasm] + Aspartyl-Methionyl-Aspartate [cytoplasm]. Transport of AspMetAsp, Extracellular, encoded by SLC15A1 or SLC15A2.
- Proton [extracellular] + Aspartyl-Prolyl-Lysine [extracellular] <-> Proton [cytoplasm] + Aspartyl-Prolyl-Lysine [cytoplasm]. Transport of AspProLys, Extracellular, encoded by SLC15A1 or SLC15A2.
- Proton [extracellular] + Aspartyl-Valyl-Asparagine [extracellular] <-> Proton [cytoplasm] + Aspartyl-Valyl-Asparagine [cytoplasm]. Transport of AspValAsn, Extracellular, encoded by SLC15A1 or SLC15A2.
- Proton [extracellular] + Cystyl-Asparaginyl-Methionine [extracellular] <-> Proton [cytoplasm] + Cystyl-Asparaginyl-Methionine [cytoplasm]. Transport of CysAsnMet, Extracellular, encoded by SLC15A1 or SLC15A2.
- Proton [extracellular] + Cystyl-Aspartyl-Phenylalanine [extracellular] <-> Proton [cytoplasm] + Cystyl-Aspartyl-Phenylalanine [cytoplasm]. Transport of CysAspPhe, Extracellular, encoded by SLC15A1 or SLC15A2.
- Proton [extracellular] + Cystyl-Cysteine [extracellular] <-> Proton [cytoplasm] + Cystyl-Cysteine [cytoplasm]. Transport of CysCys, Extracellular, encoded by SLC15A1 or SLC15A2.
- Proton [extracellular] + Cystyl-Glutaminyl-Methionine [extracellular] <-> Proton [cytoplasm] + Cystyl-Glutaminyl-Methionine [cytoplasm]. Transport of CysGlnMet, Extracellular, encoded by SLC15A1 or SLC15A2.
- Proton [extracellular] + Cystyl-Glutamyl-Histidine [extracellular] <-> Proton [cytoplasm] + Cystyl-Glutamyl-Histidine [cytoplasm]. Transport of CysGluHis, Extracellular, encoded by SLC15A1 or SLC15A2.
- Proton [extracellular] + Cystyl-Glutamyl-Tryptophan [extracellular] <-> Proton [cytoplasm] + Cystyl-Glutamyl-Tryptophan [cytoplasm]. Transport of CysGluTrp, Extracellular, encoded by SLC15A1 or SLC15A2.
- Proton [extracellular] + Cystyl-Leucyl-Threonine [extracellular] <-> Proton [cytoplasm] + Cystyl-Leucyl-Threonine [cytoplasm]. Transport of CysLeuThr, Extracellular, encoded by SLC15A1 or SLC15A2.
- Proton [extracellular] + Cystyl-Seryl-Methionine [extracellular] <-> Proton [cytoplasm] + Cystyl-Seryl-Methionine [cytoplasm]. Transport of CysSerMet, Extracellular, encoded by SLC15A1 or SLC15A2.
- Proton [extracellular] + Cystyl-Tyrosyl-Asparagine [extracellular] <-> Proton [cytoplasm] + Cystyl-Tyrosyl-Asparagine [cytoplasm]. Transport of CystyrAsn, Extracellular, encoded by SLC15A1 or SLC15A2.
- Proton [extracellular] + Glutaminyl-Asparaginyl-Glutamine [extracellular] <-> Proton [cytoplasm] + Glutaminyl-Asparaginyl-Glutamine [cytoplasm]. Transport of GlnAsnGln, Extracellular, encoded by SLC15A1 or SLC15A2.
- Proton [extracellular] + Glutaminyl-Histidyl-Histidine [extracellular] <-> Proton [cytoplasm] + Glutaminyl-Histidyl-Histidine [cytoplasm]. Transport of GlnHisHis, Extracellular, encoded by SLC15A1 or SLC15A2.
- Proton [extracellular] + Glutaminyl-Histidyl-Lysine [extracellular] <-> Proton [cytoplasm] + Glutaminyl-Histidyl-Lysine [cytoplasm]. Transport of GlnHisLys, Extracellular, encoded by SLC15A1 or SLC15A2.
- Proton [extracellular] + Glutaminyl-Lysyl-Lysine [extracellular] <-> Proton [cytoplasm] + Glutaminyl-Lysyl-Lysine [cytoplasm]. Transport of GlnLysLys, Extracellular, encoded by SLC15A1 or SLC15A2.
- Proton [extracellular] + Glutaminyl-Lysyl-Tryptophan [extracellular] <-> Proton [cytoplasm] + Glutaminyl-Lysyl-Tryptophan [cytoplasm]. Transport of GlnLysTrp, Extracellular, encoded by SLC15A1 or SLC15A2.
- Proton [extracellular] + Glutaminyl-Prolyl-Glutamate [extracellular] <-> Proton [cytoplasm] + Glutaminyl-Prolyl-Glutamate [cytoplasm]. Transport of GlnProGlu, Extracellular, encoded by SLC15A1 or SLC15A2.
- Proton [extracellular] + Glutaminyl-Tryptophanyl-Glutamate [extracellular] <-> Proton [cytoplasm] + Glutaminyl-Tryptophanyl-Glutamate [cytoplasm]. Transport of GlnTrpGlu, Extracellular, encoded by SLC15A1 or SLC15A2.
- Proton [extracellular] + Glutaminyl-Tyrosyl-Leucine [extracellular] <-> Proton [cytoplasm] + Glutaminyl-Tyrosyl-Leucine [cytoplasm]. Transport of GlntyrLeu, Extracellular, encoded by SLC15A1 or SLC15A2.
- Proton [extracellular] + Glutaminyl-Arginyl-Leucine [extracellular] <-> Proton [cytoplasm] + Glutaminyl-Arginyl-Leucine [cytoplasm]. Transport of GluArgLeu, Extracellular, encoded by SLC15A1 or SLC15A2.
- Proton [extracellular] + Glutaminyl-Asparaginyl-Leucine [extracellular] <-> Proton [cytoplasm] + Glutaminyl-Asparaginyl-Leucine [cytoplasm]. Transport of GluAsnLeu, Extracellular, encoded by SLC15A1 or SLC15A2.
- Proton [extracellular] + Glutamyl-Glutamate [extracellular] <-> Proton [cytoplasm] + Glutamyl-Glutamate [cytoplasm]. Transport of GluGlu, Extracellular, encoded by SLC15A1 or SLC15A2.
- Proton [extracellular] + Glutamyl-Isoleucyl-Lysine [extracellular] <-> Proton [cytoplasm] + Glutamyl-Isoleucyl-Lysine [cytoplasm]. Transport of GluIleLys, Extracellular, encoded by SLC15A1 or SLC15A2.
- Proton [extracellular] + Glutamyl-Leucine [extracellular] <-> Proton [cytoplasm] + Glutamyl-Leucine [cytoplasm]. Transport of GluLeu, Extracellular, encoded by SLC15A1 or SLC15A2.
- Proton [extracellular] + Glutamyl-Methionine [extracellular] <-> Proton [cytoplasm] + Glutamyl-Methionine [cytoplasm]. Transport of GluMet, Extracellular, encoded by SLC15A1 or SLC15A2.
- Proton [extracellular] + Glutamyl-Methioninyl-Histidine [extracellular] <-> Proton [cytoplasm] + Glutamyl-Methioninyl-Histidine [cytoplasm]. Transport of GluMetHis, Extracellular, encoded by SLC15A1 or SLC15A2.
- Proton [extracellular] + Glutamyl-Threonine [extracellular] <-> Proton [cytoplasm] + Glutamyl-Threonine [cytoplasm]. Transport of GluThr, Extracellular, encoded by SLC15A1 or SLC15A2.
- Proton [extracellular] + Glutamyl-Threonyl-Lysine [extracellular] <-> Proton [cytoplasm] + Glutamyl-Threonyl-Lysine [cytoplasm]. Transport of GluThrLys, Extracellular, encoded by SLC15A1 or SLC15A2.
- Proton [extracellular] + Glutamyl-Tryptophanyl-Alanine [extracellular] <-> Proton [cytoplasm] + Glutamyl-Tryptophanyl-Alanine [cytoplasm]. Transport of GluTrpAla, Extracellular, encoded by SLC15A1 or SLC15A2.
- Proton [extracellular] + Glycyl-Histidyl-Asparagine [extracellular] <-> Proton [cytoplasm] + Glycyl-Histidyl-Asparagine [cytoplasm]. Transport of GlyHisAsn, Extracellular, encoded by SLC15A1 or SLC15A2.
- Proton [extracellular] + Glycyl-Histidyl-Lysine [extracellular] <-> Proton [cytoplasm] + Glycyl-Histidyl-Lysine [cytoplasm]. Transport of GlyHisLys, Extracellular, encoded by SLC15A1 or SLC15A2.
- Proton [extracellular] + Glycyl-Lysyl-Cysteine [extracellular] <-> Proton [cytoplasm] + Glycyl-Lysyl-Cysteine [cytoplasm]. Transport of GlyLysCys, Extracellular, encoded by SLC15A1 or SLC15A2.
- Proton [extracellular] + Glycyl-Lysyl-Phenylalanine [extracellular] <-> Proton [cytoplasm] + Glycyl-Lysyl-Phenylalanine [cytoplasm]. Transport of GlyLysPhe, Extracellular, encoded by SLC15A1 or SLC15A2.
- Proton [extracellular] + Glycyl-Tyrosyl-Lysine [extracellular] <-> Proton [cytoplasm] + Glycyl-Tyrosyl-Lysine [cytoplasm]. Transport of GlytyrLys, Extracellular, encoded by SLC15A1 or SLC15A2.
- Proton [extracellular] + Glycyl-Valyl-Histidine [extracellular] <-> Proton [cytoplasm] + Glycyl-Valyl-Histidine [cytoplasm]. Transport of GlyValHis, Extracellular, encoded by SLC15A1 or SLC15A2.
- Proton [extracellular] + Histidyl-Arginyl-Cysteine [extracellular] <-> Proton [cytoplasm] + Histidyl-Arginyl-Cysteine [cytoplasm]. Transport of HisArgCys, Extracellular, encoded by SLC15A1 or SLC15A2.
- Proton [extracellular] + Histidyl-Arginyl-Serine [extracellular] <-> Proton [cytoplasm] + Histidyl-Arginyl-Serine [cytoplasm]. Transport of HisArgSer, Extracellular, encoded by SLC15A1 or SLC15A2.
- Proton [extracellular] + Histidyl-Aspartate [extracellular] <-> Proton [cytoplasm] + Histidyl-Aspartate [cytoplasm]. Transport of HisAsp, Extracellular, encoded by SLC15A1 or SLC15A2.
- Proton [extracellular] + Histidyl-Cystyl-Cysteine [extracellular] <-> Proton [cytoplasm] + Histidyl-Cystyl-Cysteine [cytoplasm]. Transport of HisCysCys, Extracellular, encoded by SLC15A1 or SLC15A2.
- Proton [extracellular] + Histidyl-Glutaminyl-Alanine [extracellular] <-> Proton [cytoplasm] + Histidyl-Glutaminyl-Alanine [cytoplasm]. Transport of HisGlnAla, Extracellular, encoded by SLC15A1 or SLC15A2.
- Proton [extracellular] + Histidyl-Glutamate [extracellular] <-> Proton [cytoplasm] + Histidyl-Glutamate [cytoplasm]. Transport of HisGlu, Extracellular, encoded by SLC15A1 or SLC15A2.
- Proton [extracellular] + Histidyl-Glutamyl-Glutamine [extracellular] <-> Proton [cytoplasm] + Histidyl-Glutamyl-Glutamine [cytoplasm]. Transport of HisGluGln, Extracellular, encoded by SLC15A1 or SLC15A2.
- Proton [extracellular] + Histidyl-Lysyl-Lysine [extracellular] <-> Proton [cytoplasm] + Histidyl-Lysyl-Lysine [cytoplasm]. Transport of HisGlyLys, Extracellular, encoded by SLC15A1 or SLC15A2.
- Proton [extracellular] + Histidyl-Histidyl-Lysine [extracellular] <-> Proton [cytoplasm] + Histidyl-Histidyl-Lysine [cytoplasm]. Transport of HisHisLys, Extracellular, encoded by SLC15A1 or SLC15A2.
- Proton [extracellular] + Histidyl-Lysyl-Alanine [extracellular] <-> Proton [cytoplasm] + Histidyl-Lysyl-Alanine [cytoplasm]. Transport of HisLysAla, Extracellular, encoded by SLC15A1 or SLC15A2.
- Proton [extracellular] + Histidyl-Lysyl-Glutamate [extracellular] <-> Proton [cytoplasm] + Histidyl-Lysyl-Glutamate [cytoplasm]. Transport of HisLysGlu, Extracellular, encoded by SLC15A1 or SLC15A2.
- Proton [extracellular] + Histidyl-Lysyl-Isoleucine [extracellular] <-> Proton [cytoplasm] + Histidyl-Lysyl-Isoleucine [cytoplasm]. Transport of HisLysIle, Extracellular, encoded by SLC15A1 or SLC15A2.
- Proton [extracellular] + Histidyl-Lysyl-Threonine [extracellular] <-> Proton [cytoplasm] + Histidyl-Lysyl-Threonine [cytoplasm]. Transport of HisLysThr, Extracellular, encoded by SLC15A1 or SLC15A2.
- Proton [extracellular] + Histidyl-Lysyl-Valine [extracellular] <-> Proton [cytoplasm] + Histidyl-Lysyl-Valine [cytoplasm]. Transport of HisLysVal, Extracellular, encoded by SLC15A1 or SLC15A2.
- Proton [extracellular] + Histidyl-Methionine [extracellular] <-> Proton [cytoplasm] + Histidyl-Methionine [cytoplasm]. Transport of HisMet, Extracellular, encoded by SLC15A1 or SLC15A2.
- Proton [extracellular] + Histidyl-Methionyl-Glutamine [extracellular] <-> Proton [cytoplasm] + Histidyl-Methionyl-Glutamine [cytoplasm]. Transport of HisMetGln, Extracellular, encoded by SLC15A1 or SLC15A2.
- Proton [extracellular] + Histidyl-Phenylalanyl-Arginine [extracellular] <-> Proton [cytoplasm] + Histidyl-Phenylalanyl-Arginine [cytoplasm]. Transport of HisPheArg, Extracellular, encoded by SLC15A1 or SLC15A2.
- Proton [extracellular] + Histidyl-Prolyl-Lysine [extracellular] <-> Proton [cytoplasm] + Histidyl-Prolyl-Lysine [cytoplasm]. Transport of HisProLys, Extracellular, encoded by SLC15A1 or SLC15A2.
- Proton [extracellular] + Histidyl-Tryptophanyl-Histidine [extracellular] <-> Proton [cytoplasm] + Histidyl-Tryptophanyl-Histidine [cytoplasm]. Transport of HisTrpHis, Extracellular, encoded by SLC15A1 or SLC15A2.
- Proton [extracellular] + Isoleucyl-Arginyl-Isoleucine [extracellular] <-> Proton [cytoplasm] + Isoleucyl-Arginyl-Isoleucine [cytoplasm]. Transport of IleArgIle, Extracellular, encoded by SLC15A1 or SLC15A2.
- Proton [extracellular] + Isoleucyl-Asparaginyl-Histidine [extracellular] <-> Proton [cytoplasm] + Isoleucyl-Asparaginyl-Histidine [cytoplasm]. Transport of IleAsnHis, Extracellular, encoded by SLC15A1 or SLC15A2.
- Proton [extracellular] + Isolecyl-Aspartate [extracellular] <-> Proton [cytoplasm] + Isolecyl-Aspartate [cytoplasm]. Transport of IleAsp, Extracellular, encoded by SLC15A1 or SLC15A2.
- Proton [extracellular] + Isolecyl-Glutaminyl-Glutamate [extracellular] <-> Proton [cytoplasm] + Isolecyl-Glutaminyl-Glutamate [cytoplasm]. Transport of IleGlnGlu, Extracellular, encoded by SLC15A1 or SLC15A2.
- Proton [extracellular] + Isolecyl-Glycyl-Arginine [extracellular] <-> Proton [cytoplasm] + Isolecyl-Glycyl-Arginine [cytoplasm]. Transport of IleGlyArg, Extracellular, encoded by SLC15A1 or SLC15A2.
- Proton [extracellular] + Isolecyl-Prolyl-Lysine [extracellular] <-> Proton [cytoplasm] + Isolecyl-Prolyl-Lysine [cytoplasm]. Transport of IleProLys, Extracellular, encoded by SLC15A1 or SLC15A2.
- Proton [extracellular] + Isolecyl-Seryl-Arginine [extracellular] <-> Proton [cytoplasm] + Isolecyl-Seryl-Arginine [cytoplasm]. Transport of IleSerArg, Extracellular, encoded by SLC15A1 or SLC15A2.
- Proton [extracellular] + Isolecyl-Tryptophanyl-Tyrosine [extracellular] <-> Proton [cytoplasm] + Isolecyl-Tryptophanyl-Tyrosine [cytoplasm]. Transport of IleTrptyr, Extracellular, encoded by SLC15A1 or SLC15A2.
- Proton [extracellular] + Leucyl-Alanyl-Arginine [extracellular] <-> Proton [cytoplasm] + Leucyl-Alanyl-Arginine [cytoplasm]. Transport of LeuAlaArg, Extracellular, encoded by SLC15A1 or SLC15A2.
- Proton [extracellular] + Leucyl-Asparaginyl-Aspartate [extracellular] <-> Proton [cytoplasm] + Leucyl-Asparaginyl-Aspartate [cytoplasm]. Transport of LeuAsnAsp, Extracellular, encoded by SLC15A1 or SLC15A2.
- Proton [extracellular] + Leucyl-Aspartyl-Lysine [extracellular] <-> Proton [cytoplasm] + Leucyl-Aspartyl-Lysine [cytoplasm]. Transport of LeuAspLys, Extracellular, encoded by SLC15A1 or SLC15A2.
- Proton [extracellular] + Leucyl-Leucyl-Tryptophan [extracellular] <-> Proton [cytoplasm] + Leucyl-Leucyl-Tryptophan [cytoplasm]. Transport of LeuLeuTrp, Extracellular, encoded by SLC15A1 or SLC15A2.
- Proton [extracellular] + Leucyl-Proline [extracellular] <-> Proton [cytoplasm] + Leucyl-Proline [cytoplasm]. Transport of LeuPro, Extracellular, encoded by SLC15A1 or SLC15A2.
- Proton [extracellular] + Leucyl-Prolyl-Arginine [extracellular] <-> Proton [cytoplasm] + Leucyl-Prolyl-Arginine [cytoplasm]. Transport of LeuProArg, Extracellular, encoded by SLC15A1 or SLC15A2.
- Proton [extracellular] + Leucyl-Seryl-Tryptophan [extracellular] <-> Proton [cytoplasm] + Leucyl-Seryl-Tryptophan [cytoplasm]. Transport of LeuSerTrp, Extracellular, encoded by SLC15A1 or SLC15A2.
- Proton [extracellular] + Leucyl-Tryptophan [extracellular] <-> Proton [cytoplasm] + Leucyl-Tryptophan [cytoplasm]. Transport of LeuTrp, Extracellular, encoded by SLC15A1 or SLC15A2.
- Proton [extracellular] + Leucyl-Tryptophanyl-Arginine [extracellular] <-> Proton [cytoplasm] + Leucyl-Tryptophanyl-Arginine [cytoplasm]. Transport of LeuTrpArg, Extracellular, encoded by SLC15A1 or SLC15A2.
- Proton [extracellular] + Leucyl-Tyrosyl-Tyrosine [extracellular] <-> Proton [cytoplasm] + Leucyl-Tyrosyl-Tyrosine [cytoplasm]. Transport of Leutyrtyr, Extracellular, encoded by SLC15A1 or SLC15A2.
- Proton [extracellular] + Leucyl-Valine [extracellular] <-> Proton [cytoplasm] + Leucyl-Valine [cytoplasm]. Transport of LeuVal, Extracellular, encoded by SLC15A1 or SLC15A2.
- Proton [extracellular] + Lysyl-Arginyl-Leucine [extracellular] <-> Proton [cytoplasm] + Lysyl-Arginyl-Leucine [cytoplasm]. Transport of LysArgLeu, Extracellular, encoded by SLC15A1 or SLC15A2.
- Proton [extracellular] + Lysyl-Cysteinyl-Histidine [extracellular] <-> Proton [cytoplasm] + Lysyl-Cysteinyl-Histidine [cytoplasm]. Transport of LysCysHis, Extracellular, encoded by SLC15A1 or SLC15A2.
- Proton [extracellular] + Lysyl-Glutaminyl-Phenylalanine [extracellular] <-> Proton [cytoplasm] + Lysyl-Glutaminyl-Phenylalanine [cytoplasm]. Transport of LysGlnPhe, Extracellular, encoded by SLC15A1 or SLC15A2.
- Proton [extracellular] + Lysyl-Glutamyl-Glutamate [extracellular] <-> Proton [cytoplasm] + Lysyl-Glutamyl-Glutamate [cytoplasm]. Transport of LysGluGlu, Extracellular, encoded by SLC15A1 or SLC15A2.
- Proton [extracellular] + Lysyl-Lysyl-Lysine [extracellular] <-> Proton [cytoplasm] + Lysyl-Lysyl-Lysine [cytoplasm]. Transport of LysLysLys, Extracellular, encoded by SLC15A1 or SLC15A2.
- Proton [extracellular] + Lysyl-Phenylalanyl-Isoleucine [extracellular] <-> Proton [cytoplasm] + Lysyl-Phenylalanyl-Isoleucine [cytoplasm]. Transport of LysPheIle, Extracellular, encoded by SLC15A1 or SLC15A2.
- Proton [extracellular] + Lysyl-Tryptophanyl-Arginine [extracellular] <-> Proton [cytoplasm] + Lysyl-Tryptophanyl-Arginine [cytoplasm]. Transport of LysTrpArg, Extracellular, encoded by SLC15A1 or SLC15A2.
- Proton [extracellular] + Lysyl-Tyrosyl-Isoleucine [extracellular] <-> Proton [cytoplasm] + Lysyl-Tyrosyl-Isoleucine [cytoplasm]. Transport of LystyrIle, Extracellular, encoded by SLC15A1 or SLC15A2.
- Proton [extracellular] + Lysyl-Valyl-Phenylalanine [extracellular] <-> Proton [cytoplasm] + Lysyl-Valyl-Phenylalanine [cytoplasm]. Transport of LysValPhe, Extracellular, encoded by SLC15A1 or SLC15A2.
- Proton [extracellular] + Lysyl-Valyl-Tryptophan [extracellular] <-> Proton [cytoplasm] + Lysyl-Valyl-Tryptophan [cytoplasm]. Transport of LysValTrp, Extracellular, encoded by SLC15A1 or SLC15A2.
- Proton [extracellular] + Methionyl-Arginyl-Leucine [extracellular] <-> Proton [cytoplasm] + Methionyl-Arginyl-Leucine [cytoplasm]. Transport of MetArgLeu, Extracellular, encoded by SLC15A1 or SLC15A2.
- Proton [extracellular] + Methionyl-Asparaginyl-Tyrosine [extracellular] <-> Proton [cytoplasm] + Methionyl-Asparaginyl-Tyrosine [cytoplasm]. Transport of MetAsntyr, Extracellular, encoded by SLC15A1 or SLC15A2.
- Proton [extracellular] + Methionyl-Glutaminyl-Tyrosine [extracellular] <-> Proton [cytoplasm] + Methionyl-Glutaminyl-Tyrosine [cytoplasm]. Transport of MetGlntyr, Extracellular, encoded by SLC15A1 or SLC15A2.
- Proton [extracellular] + Methionyl-Glycyl-Arginine [extracellular] <-> Proton [cytoplasm] + Methionyl-Glycyl-Arginine [cytoplasm]. Transport of MetGlyArg, Extracellular, encoded by SLC15A1 or SLC15A2.
- Proton [extracellular] + Methionyl-Histidyl-Lysine [extracellular] <-> Proton [cytoplasm] + Methionyl-Histidyl-Lysine [cytoplasm]. Transport of MetHisLys, Extracellular, encoded by SLC15A1 or SLC15A2.
- Proton [extracellular] + Methionyl-Methionyl-Isoleucine [extracellular] <-> Proton [cytoplasm] + Methionyl-Methionyl-Isoleucine [cytoplasm]. Transport of MetMetIle, Extracellular, encoded by SLC15A1 or SLC15A2.
- Proton [extracellular] + Methionyl-Phenylalanyl-Arginine [extracellular] <-> Proton [cytoplasm] + Methionyl-Phenylalanyl-Arginine [cytoplasm]. Transport of MetPheArg, Extracellular, encoded by SLC15A1 or SLC15A2.
- Proton [extracellular] + Methionyl-Tryptophanyl-Phenylalanine [extracellular] <-> Proton [cytoplasm] + Methionyl-Tryptophanyl-Phenylalanine [cytoplasm]. Transport of MetTrpPhe, Extracellular, encoded by SLC15A1 or SLC15A2.
- Proton [extracellular] + Phenylalanyl-Asparaginyl-Methionine [extracellular] <-> Proton [cytoplasm] + Phenylalanyl-Asparaginyl-Methionine [cytoplasm]. Transport of PheAsnMet, Extracellular, encoded by SLC15A1 or SLC15A2.
- Proton [extracellular] + Phenylalanyl-Aspartate [extracellular] <-> Proton [cytoplasm] + Phenylalanyl-Aspartate [cytoplasm]. Transport of PheAsp, Extracellular, encoded by SLC15A1 or SLC15A2.
- Proton [extracellular] + Phenylalanyl-Glutaminyl-Phenylalanine [extracellular] <-> Proton [cytoplasm] + Phenylalanyl-Glutaminyl-Phenylalanine [cytoplasm]. Transport of PheGlnPhe, Extracellular, encoded by SLC15A1 or SLC15A2.
- Proton [extracellular] + Phenylalanyl-Leucine [extracellular] <-> Proton [cytoplasm] + Phenylalanyl-Leucine [cytoplasm]. Transport of PheLeu, Extracellular, encoded by SLC15A1 or SLC15A2.
- Proton [extracellular] + Phenylalanyl-Leucyl-Aspartate [extracellular] <-> Proton [cytoplasm] + Phenylalanyl-Leucyl-Aspartate [cytoplasm]. Transport of PheLeuAsp, Extracellular, encoded by SLC15A1 or SLC15A2.
- Proton [extracellular] + Phenylalanyl-Leucyl-Histidine [extracellular] <-> Proton [cytoplasm] + Phenylalanyl-Leucyl-Histidine [cytoplasm]. Transport of PheLeuHis, Extracellular, encoded by SLC15A1 or SLC15A2.
- Proton [extracellular] + Phenylalanyl-Lysyl-Alanine [extracellular] <-> Proton [cytoplasm] + Phenylalanyl-Lysyl-Alanine [cytoplasm]. Transport of PheLysAla, Extracellular, encoded by SLC15A1 or SLC15A2.
- Proton [extracellular] + Phenylalanyl-Lysyl-Proline [extracellular] <-> Proton [cytoplasm] + Phenylalanyl-Lysyl-Proline [cytoplasm]. Transport of PheLysPro, Extracellular, encoded by SLC15A1 or SLC15A2.
- Proton [extracellular] + Phenylalanyl-Phenylalanine [extracellular] <-> Proton [cytoplasm] + Phenylalanyl-Phenylalanine [cytoplasm]. Transport of PhePhe, Extracellular, encoded by SLC15A1 or SLC15A2.
- Proton [extracellular] + Phenylalanyl-Phenylalaninyl-Asparagine [extracellular] <-> Proton [cytoplasm] + Phenylalanyl-Phenylalaninyl-Asparagine [cytoplasm]. Transport of PhePheAsn, Extracellular, encoded by SLC15A1 or SLC15A2.
- Proton [extracellular] + Phenylalanyl-Phenylalaninyl-Threonine [extracellular] <-> Proton [cytoplasm] + Phenylalanyl-Phenylalaninyl-Threonine [cytoplasm]. Transport of PhePheThr, Extracellular, encoded by SLC15A1 or SLC15A2.
- Proton [extracellular] + Phenylalanyl-Prolyl-Arginine [extracellular] <-> Proton [cytoplasm] + Phenylalanyl-Prolyl-Arginine [cytoplasm]. Transport of PheProArg, Extracellular, encoded by SLC15A1 or SLC15A2.
- Proton [extracellular] + Phenylalanyl-Seryl-Tryptophan [extracellular] <-> Proton [cytoplasm] + Phenylalanyl-Seryl-Tryptophan [cytoplasm]. Transport of PheSerTrp, Extracellular, encoded by SLC15A1 or SLC15A2.
- Proton [extracellular] + Phenylalanyl-Threonyl-Lysine [extracellular] <-> Proton [cytoplasm] + Phenylalanyl-Threonyl-Lysine [cytoplasm]. Transport of PheThrLys, Extracellular, encoded by SLC15A1 or SLC15A2.
- Proton [extracellular] + Phenylalanyl-Tryptophanyl-Leucine [extracellular] <-> Proton [cytoplasm] + Phenylalanyl-Tryptophanyl-Leucine [cytoplasm]. Transport of PheTrpLeu, Extracellular, encoded by SLC15A1 or SLC15A2.
- Proton [extracellular] + Phenylalanyl-Tyrosine [extracellular] <-> Proton [cytoplasm] + Phenylalanyl-Tyrosine [cytoplasm]. Transport of Phetyr, Extracellular, encoded by SLC15A1 or SLC15A2.
- Proton [extracellular] + Phenylalanyl-Tyrosinyl-Glutamine [extracellular] <-> Proton [cytoplasm] + Phenylalanyl-Tyrosinyl-Glutamine [cytoplasm]. Transport of PhetyrGln, Extracellular, encoded by SLC15A1 or SLC15A2.
- Proton [extracellular] + Phenylalanyl-Tyrosinyl-Lysine [extracellular] <-> Proton [cytoplasm] + Phenylalanyl-Tyrosinyl-Lysine [cytoplasm]. Transport of PhetyrLys, Extracellular, encoded by SLC15A1 or SLC15A2.
- Proton [extracellular] + Prolyl-Arginyl-Aspartate [extracellular] <-> Proton [cytoplasm] + Prolyl-Arginyl-Aspartate [cytoplasm]. Transport of ProArgAsp, Extracellular, encoded by SLC15A1 or SLC15A2.
- Proton [extracellular] + Prolyl-Arginyl-Cysteine [extracellular] <-> Proton [cytoplasm] + Prolyl-Arginyl-Cysteine [cytoplasm]. Transport of ProArgCys, Extracellular, encoded by SLC15A1 or SLC15A2.
- Proton [extracellular] + Prolyl-Asparaginyl-Cysteine [extracellular] <-> Proton [cytoplasm] + Prolyl-Asparaginyl-Cysteine [cytoplasm]. Transport of ProAsnCys, Extracellular, encoded by SLC15A1 or SLC15A2.
- Proton [extracellular] + Prolyl-Cysteine [extracellular] <-> Proton [cytoplasm] + Prolyl-Cysteine [cytoplasm]. Transport of ProCys, Extracellular, encoded by SLC15A1 or SLC15A2.
- Proton [extracellular] + Prolyl-Glutaminyl-Proline [extracellular] <-> Proton [cytoplasm] + Prolyl-Glutaminyl-Proline [cytoplasm]. Transport of ProGlnPro, Extracellular, encoded by SLC15A1 or SLC15A2.
- Proton [extracellular] + Prolyl-Glutamatsyl-Lysine [extracellular] <-> Proton [cytoplasm] + Prolyl-Glutamatsyl-Lysine [cytoplasm]. Transport of ProGluLys, Extracellular, encoded by SLC15A1 or SLC15A2.
- Proton [extracellular] + Prolyl-Histidine [extracellular] <-> Proton [cytoplasm] + Prolyl-Histidine [cytoplasm]. Transport of ProHis, Extracellular, encoded by SLC15A1 or SLC15A2.
- Proton [extracellular] + Prolyl-Histidyl-Tyrosine [extracellular] <-> Proton [cytoplasm] + Prolyl-Histidyl-Tyrosine [cytoplasm]. Transport of ProHistyr, Extracellular, encoded by SLC15A1 or SLC15A2.
- Proton [extracellular] + Prolyl-Leucyl-Arginine [extracellular] <-> Proton [cytoplasm] + Prolyl-Leucyl-Arginine [cytoplasm]. Transport of ProLeuArg, Extracellular, encoded by SLC15A1 or SLC15A2.
- Proton [extracellular] + Prolyl-Lysyl-Proline [extracellular] <-> Proton [cytoplasm] + Prolyl-Lysyl-Proline [cytoplasm]. Transport of ProLysPro, Extracellular, encoded by SLC15A1 or SLC15A2.
- Proton [extracellular] + Prolyl-Phenylalanine [extracellular] <-> Proton [cytoplasm] + Prolyl-Phenylalanine [cytoplasm]. Transport of ProPhe, Extracellular, encoded by SLC15A1 or SLC15A2.
- Proton [extracellular] + Prolyl-Prolyl-Arginine [extracellular] <-> Proton [cytoplasm] + Prolyl-Prolyl-Arginine [cytoplasm]. Transport of ProProArg, Extracellular, encoded by SLC15A1 or SLC15A2.
- Proton [extracellular] + Prolyl-Prolyl-Proline [extracellular] <-> Proton [cytoplasm] + Prolyl-Prolyl-Proline [cytoplasm]. Transport of ProProPro, Extracellular, encoded by SLC15A1 or SLC15A2.
- Proton [extracellular] + Prolyl-Tryptophanyl-Lysine [extracellular] <-> Proton [cytoplasm] + Prolyl-Tryptophanyl-Lysine [cytoplasm]. Transport of ProTrpLys, Extracellular, encoded by SLC15A1 or SLC15A2.
- Proton [extracellular] + Prolyl-Tryptophanyl-Threonine [extracellular] <-> Proton [cytoplasm] + Prolyl-Tryptophanyl-Threonine [cytoplasm]. Transport of ProTrpThr, Extracellular, encoded by SLC15A1 or SLC15A2.
- Proton [extracellular] + Prolyl-Valyl-Glutamine [extracellular] <-> Proton [cytoplasm] + Prolyl-Valyl-Glutamine [cytoplasm]. Transport of ProValGln, Extracellular, encoded by SLC15A1 or SLC15A2.
- Proton [extracellular] + Seryl-Arginyl-Alanine [extracellular] <-> Proton [cytoplasm] + Seryl-Arginyl-Alanine [cytoplasm]. Transport of SerArgAla, Extracellular, encoded by SLC15A1 or SLC15A2.
- Proton [extracellular] + Seryl-Arginyl-Tryptophan [extracellular] <-> Proton [cytoplasm] + Seryl-Arginyl-Tryptophan [cytoplasm]. Transport of SerArgTrp, Extracellular, encoded by SLC15A1 or SLC15A2.
- Proton [extracellular] + Seryl-Cysteinyl-Arginine [extracellular] <-> Proton [cytoplasm] + Seryl-Cysteinyl-Arginine [cytoplasm]. Transport of SerCysArg, Extracellular, encoded by SLC15A1 or SLC15A2.
- Proton [extracellular] + Seryl-Glycyl-Glutamate [extracellular] <-> Proton [cytoplasm] + Seryl-Glycyl-Glutamate [cytoplasm]. Transport of SerGlyGlu, Extracellular, encoded by SLC15A1 or SLC15A2.
- Proton [extracellular] + Seryl-Lysyl-Histidine [extracellular] <-> Proton [cytoplasm] + Seryl-Lysyl-Histidine [cytoplasm]. Transport of SerLysHis, Extracellular, encoded by SLC15A1 or SLC15A2.
- Proton [extracellular] + Seryl-Phenylalanyl-Lysine [extracellular] <-> Proton [cytoplasm] + Seryl-Phenylalanyl-Lysine [cytoplasm]. Transport of SerPheLys, Extracellular, encoded by SLC15A1 or SLC15A2.
- Proton [extracellular] + Seryl-Tryptophanyl-Histidine [extracellular] <-> Proton [cytoplasm] + Seryl-Tryptophanyl-Histidine [cytoplasm]. Transport of SerTrpHis, Extracellular, encoded by SLC15A1 or SLC15A2.
- Proton [extracellular] + Threonyl-Arginyl-Tyrosine [extracellular] <-> Proton [cytoplasm] + Threonyl-Arginyl-Tyrosine [cytoplasm]. Transport of ThrArgtyr, Extracellular, encoded by SLC15A1 or SLC15A2.
- Proton [extracellular] + Threonyl-Asparaginyl-Tyrosine [extracellular] <-> Proton [cytoplasm] + Threonyl-Asparaginyl-Tyrosine [cytoplasm]. Transport of ThrAsntyr, Extracellular, encoded by SLC15A1 or SLC15A2.
- Proton [extracellular] + Threonyl-Glutaminyl-Glutamate [extracellular] <-> Proton [cytoplasm] + Threonyl-Glutaminyl-Glutamate [cytoplasm]. Transport of ThrGlnGlu, Extracellular, encoded by SLC15A1 or SLC15A2.
- Proton [extracellular] + Threonyl-Glutaminyl-Tyrosine [extracellular] <-> Proton [cytoplasm] + Threonyl-Glutaminyl-Tyrosine [cytoplasm]. Transport of ThrGlntyr, Extracellular, encoded by SLC15A1 or SLC15A2.
- Proton [extracellular] + Threonyl-Histidinyl-Histidine [extracellular] <-> Proton [cytoplasm] + Threonyl-Histidinyl-Histidine [cytoplasm]. Transport of ThrHisHis, Extracellular, encoded by SLC15A1 or SLC15A2.
- Proton [extracellular] + Threonyl-Isoleucyl-Arginine [extracellular] <-> Proton [cytoplasm] + Threonyl-Isoleucyl-Arginine [cytoplasm]. Transport of ThrIleArg, Extracellular, encoded by SLC15A1 or SLC15A2.
- Proton [extracellular] + Threonyl-Methionyl-Arginine [extracellular] <-> Proton [cytoplasm] + Threonyl-Methionyl-Arginine [cytoplasm]. Transport of ThrMetArg, Extracellular, encoded by SLC15A1 or SLC15A2.
- Proton [extracellular] + Threonyl-Phenylalanyl-Arginine [extracellular] <-> Proton [cytoplasm] + Threonyl-Phenylalanyl-Arginine [cytoplasm]. Transport of ThrPheArg, Extracellular, encoded by SLC15A1 or SLC15A2.
- Proton [extracellular] + Threonyl-Seryl-Arginine [extracellular] <-> Proton [cytoplasm] + Threonyl-Seryl-Arginine [cytoplasm]. Transport of ThrSerArg, Extracellular, encoded by SLC15A1 or SLC15A2.
- Proton [extracellular] + Threonyl-Threonyl-Arginine [extracellular] <-> Proton [cytoplasm] + Threonyl-Threonyl-Arginine [cytoplasm]. Transport of ThrThrArg, Extracellular, encoded by SLC15A1 or SLC15A2.
- Proton [extracellular] + Threonyl-Tyrosyl-Methionine [extracellular] <-> Proton [cytoplasm] + Threonyl-Tyrosyl-Methionine [cytoplasm]. Transport of ThrtyrMet, Extracellular, encoded by SLC15A1 or SLC15A2.
- Proton [extracellular] + Tryptophanyl-Alanyl-Proline [extracellular] <-> Proton [cytoplasm] + Tryptophanyl-Alanyl-Proline [cytoplasm]. Transport of TrpAlaPro, Extracellular, encoded by SLC15A1 or SLC15A2.
- Proton [extracellular] + Tryptophanyl-Arginyl-Alanine [extracellular] <-> Proton [cytoplasm] + Tryptophanyl-Arginyl-Alanine [cytoplasm]. Transport of TrpArgAla, Extracellular, encoded by SLC15A1 or SLC15A2.
- Proton [extracellular] + Tryptophanyl-Aspartyl-Aspartate [extracellular] <-> Proton [cytoplasm] + Tryptophanyl-Aspartyl-Aspartate [cytoplasm]. Transport of TrpAspAsp, Extracellular, encoded by SLC15A1 or SLC15A2.
- Proton [extracellular] + Tryptophanyl-Glutaminyl-Glutamine [extracellular] <-> Proton [cytoplasm] + Tryptophanyl-Glutaminyl-Glutamine [cytoplasm]. Transport of TrpGlnGln, Extracellular, encoded by SLC15A1 or SLC15A2.
- Proton [extracellular] + Tryptophanyl-Glutamyl-Glycine [extracellular] <-> Proton [cytoplasm] + Tryptophanyl-Glutamyl-Glycine [cytoplasm]. Transport of TrpGluGly, Extracellular, encoded by SLC15A1 or SLC15A2.